(31.2) Purine Nucleotides Degradation: adenine and adenosine salvage III in an organism or community that the file does not name
Subsystem of bacc_sp_cf (Porthmeus/MeMoMe), a genome-scale metabolic model of an organism or community that the file does not name. It holds 3 reactions.

- Phosphate + Adenosine <=> Ribose 1-phosphate + Adenine in the cytosol. Adenosine:orthophosphate ribosyltransferase (EC 2.4.2.1), no gene assigned.
- Phosphate + Inosine <=> Ribose 1-phosphate + HYXN in the cytosol. inosine:orthophosphate ribosyltransferase (EC 2.4.2.1, 2.4.2.15), no gene assigned.
- PRPP + HYXN => PPi + IMP in the cytosol. IMP:pyrophosphate phosphoribosyltransferase (EC 2.4.2.8), no gene assigned.